One subsystem of Lactobacillus psittaci DSM 15354 (Tjmoutinho/Lactobacillus), a genome-scale metabolic model of Lactobacillus psittaci DSM 15354: 9 reactions and 8 genes.
The model file names no subsystems; reactions are grouped by the subsystem or pathway that their identifiers have in BiGG, VMH, KEGG or MetaCyc, so a group may be only a fragment of its pathway.

reaction | equation | compartment | EC | gene rule | PMID
ATP:(R)-mevalonate 5-phosphotransferase | ATP + Mevalonic acid <=> ADP + H+ + 5-phosphomevalonate | cytosol | 2.7.1.36 | 1122152_._3_._peg_._278 or 1122152_._3_._peg_._903 | -
ATP:(R)-5-phosphomevalonate phosphotransferase | ATP + H+ + 5-phosphomevalonate <=> ADP + 5-diphosphomevalonate | cytosol | 2.7.4.2 | 1122152_._3_._peg_._280 | -
ATP:(R)-5-diphosphomevalonate carboxy-lyase (adding ATP; isopentenyl-diphosphate-forming) | ATP + 5-diphosphomevalonate => ADP + Phosphate + CO2 + Isopentenyldiphosphate | cytosol | 4.1.1.33 | 1122152_._3_._peg_._279 | -
Isopentenyl-diphosphate delta3-delta2-isomerase | Isopentenyldiphosphate <=> DMAPP | cytosol | 5.3.3.2 | 1122152_._3_._peg_._281 | -
Dimethylallyl-diphosphate:isopentenyl-diphosphate | Isopentenyldiphosphate + DMAPP => PPi + H+ + Geranyldiphosphate | cytosol | 2.5.1.1 | 1122152_._3_._peg_._433 | -
Geranyl-diphosphate:isopentenyl-diphosphate geranyltrans-transferase | Isopentenyldiphosphate + Geranyldiphosphate => PPi + H+ + Farnesyldiphosphate | cytosol | 2.5.1.10 | 1122152_._3_._peg_._433 or 1122152_._3_._peg_._433 | -
Undecaprenyl diphosphate synthase | 8 Isopentenyldiphosphate + Farnesyldiphosphate <=> 8 PPi + 8 H+ + Bactoprenyl diphosphate | cytosol | 2.5.1.31 | 1122152_._3_._peg_._379 | -
(2E,6E)-farnesyl-diphosphate:isopentenyl-diphosphate farnesyltranstransferase (adding 3 isopentenyl units) | 3 Isopentenyldiphosphate + Farnesyldiphosphate => 3 PPi + 3 H+ + all-trans-Hexaprenyl diphosphate | cytosol | 2.5.1.83 | - | -
(R)-Mevalonate:NAD+ oxidoreductase (CoA-acetylating) | 2 NAD + CoA + Mevalonic acid <=> 2 NADH + 2 H+ + HMG-CoA | cytosol | 1.1.1.88 | 1122152_._3_._peg_._561 | -

Genes: 1122152_._3_._peg_._281, 1122152_._3_._peg_._279, 1122152_._3_._peg_._278, 1122152_._3_._peg_._903, 1122152_._3_._peg_._561, 1122152_._3_._peg_._433, 1122152_._3_._peg_._280, 1122152_._3_._peg_._379

Subsystem: Terpenoid backbone biosynthesis